One subsystem of filtered-Reactions.tbl (DriesClose/Validation-PaRMMoSaHN), a genome-scale metabolic model of an organism or community that the file does not name: 14 reactions and 4 genes.

- H2O + Lactose-6-phosphate -> Phosphate + LACT in the cytosol. glycosyl hydrolase family 35 protein (EC 3.2.1.23), encoded by (BPNJPA_01150 or BPNJPA_01155 or BPNJPA_01170) and BPNJPA_08375.
- H2O + LACT -> D-Glucose + Galactose in the cytosol. Lactose galactohydrolase (EC 3.2.1.108), encoded by (BPNJPA_01150 or BPNJPA_01155 or BPNJPA_01170) and BPNJPA_08375. KEGG R01100, R06114; MetaNetX MNXR101000.
- H2O + LACT -> Galactose + ALPHA-D-GLUCOSE in the cytosol. Lactose galactohydrolase (EC 3.2.1.108), encoded by (BPNJPA_01150 or BPNJPA_01155 or BPNJPA_01170) and BPNJPA_08375.
- H2O + LacCer -> beta D-Galactose + Glucocerebroside in the cytosol. beta-D-Galactosyl-1,4-beta-D-glucosylceramide galactohydrolase (EC 3.2.1.23), encoded by (BPNJPA_01150 or BPNJPA_01155 or BPNJPA_01170) and BPNJPA_08375.
- H2O + 3-Ketolactose -> beta-D-Glucose + 3-Keto-beta-D-galactose in the cytosol. 3-Ketolactose galactohydrolase (EC 3.2.1.23), encoded by (BPNJPA_01150 or BPNJPA_01155 or BPNJPA_01170) and BPNJPA_08375. KEGG R04783, R06144; MetaNetX MNXR109113.
- H2O + GA1 -> Galactose + GA2 in the cytosol. Gal-beta1->3GalNAc-beta1->4Gal-beta1->4Glc-beta1->1'Cer galactohydrolase (EC 3.2.1.23), encoded by (BPNJPA_01150 or BPNJPA_01155 or BPNJPA_01170) and BPNJPA_08375. KEGG R05112, R05994; MetaNetX MNXR109324.
- H2O + GM1 <-> Galactose + GM2 in the cytosol. glycosyl hydrolase family 35 protein (EC 3.2.1.23), encoded by (BPNJPA_01150 or BPNJPA_01155 or BPNJPA_01170) and BPNJPA_08375.
- H2O + LacCer -> Galactose + Glucocerebroside in the cytosol. beta-D-Galactosyl-1,4-beta-D-glucosylceramide galactohydrolase (EC 3.2.1.23), encoded by (BPNJPA_01150 or BPNJPA_01155 or BPNJPA_01170) and BPNJPA_08375. KEGG R03355, R06099; MetaNetX MNXR108115.
- H2O + GM1 -> Galactose + GM2 in the cytosol. D-Galactosyl-N-acetyl-D-galactosaminyl-(N-acetylneuraminyl)-D- galactosyl-D-glucosylceramide galactohydrolase (EC 3.2.1.23), encoded by (BPNJPA_01150 or BPNJPA_01155 or BPNJPA_01170) and BPNJPA_08375. KEGG R04633, R06010; MetaNetX MNXR109012.
- H2O + LacCer -> Glucocerebroside + alpha-D-Galactose in the cytosol. R06099 (EC 3.2.1.23), encoded by (BPNJPA_01150 or BPNJPA_01155 or BPNJPA_01170) and BPNJPA_08375.
- H2O + GM1 -> beta D-Galactose + GM2 in the cytosol. D-Galactosyl-N-acetyl-D-galactosaminyl-(N-acetylneuraminyl)-D- galactosyl-D-glucosylceramide galactohydrolase (EC 3.2.1.23), encoded by (BPNJPA_01150 or BPNJPA_01155 or BPNJPA_01170) and BPNJPA_08375.
- H2O + GM1 -> GM2 + alpha-D-Galactose in the cytosol. D-Galactosyl-N-acetyl-D-galactosaminyl-(N-acetylneuraminyl)-D- galactosyl-D-glucosylceramide galactohydrolase (EC 3.2.1.23), encoded by (BPNJPA_01150 or BPNJPA_01155 or BPNJPA_01170) and BPNJPA_08375.
- H2O + GA1 -> beta D-Galactose + GA2 in the cytosol. Gal-beta1->3GalNAc-beta1->4Gal-beta1->4Glc-beta1->1'Cer galactohydrolase (EC 3.2.1.23), encoded by (BPNJPA_01150 or BPNJPA_01155 or BPNJPA_01170) and BPNJPA_08375.
- H2O + GA1 -> GA2 + alpha-D-Galactose in the cytosol. Gal-beta1->3GalNAc-beta1->4Gal-beta1->4Glc-beta1->1'Cer galactohydrolase (EC 3.2.1.23), encoded by (BPNJPA_01150 or BPNJPA_01155 or BPNJPA_01170) and BPNJPA_08375.

Genes: BPNJPA_01150, BPNJPA_01155, BPNJPA_01170, BPNJPA_08375

Subsystem: MUC-GLYCAN DEG